AGORA2 Helicobacter pylori NQ4228: O-glycan degradation
Organism: Helicobacter pylori NQ4228
4 reactions and 1 gene.
Reactions are grouped by the subsystem they have in other AGORA2 strains.

- CMP-N-acetyl-beta-neuraminate(2-) + ganglioside GM1 <-> CMP + GD1b + H+ in the cytoplasm. GD1b synthase, encoded by DV45_RS05055.
- N-Acetyl-D-galactosaminyl-1,4-beta-N-acetylneuraminyl-2,3-alpha-D- galactosyl-1,4-beta-D-glucosylceramide + CMP-N-acetyl-beta-neuraminate(2-) <-> CMP + GD2 + H+ in the cytoplasm. GD2 synthase, encoded by DV45_RS05055.
- CMP-N-acetyl-beta-neuraminate(2-) + GT1a <-> CMP + GQ1 + H+ in the cytoplasm. GQ1 synthase, encoded by DV45_RS05055.
- CMP-N-acetyl-beta-neuraminate(2-) + N-acetylneuraminosyl-D-galactosyl-N-acetyl-D-galactosaminyl-(N-acetylneuraminosyl)-D-galactosyl-D-glucosylceramide dianion <-> CMP + GT1b + H+ in the cytoplasm. GT1b synthase, encoded by DV45_RS05055.